AGORA2 Escherichia coli NE037: Reactions with no subsystem
Organism: Escherichia coli NE037
39 reactions and 21 genes.

1. ATP synthase (four protons for one ATP), periplasmatic
   ADP [cytosol] + 4 H+ [periplasm] + phosphate [cytosol] -> ATP [cytosol] + H2O [cytosol] + 3 H+ [cytosol]

2. cytochrome oxidase bd (ubiquinol-8: 2 protons), periplasmatic
   2 H+ [cytosol] + 0.5 O2 [cytosol] + Ubiquinol-8 [cytosol] -> H2O [cytosol] + 2 H+ [periplasm] + Ubiquinone-8 [cytosol]

3. formate dehydrogenase (quinone-8: 2 protons), periplasmatic
   Formate [cytosol] + 3 H+ [cytosol] + Ubiquinone-8 [cytosol] -> CO2 [cytosol] + 2 H+ [periplasm] + Ubiquinol-8 [cytosol]

4. FMNH2-dependent monooxygenase, EC 1.14.14.5
   Reduced FMN + Isethionic acid + O2 -> FMN + glycolaldehyde + H2O + H+ + Sulfite  (cytosol)
   Genes: WP_000055981.1 or BE98_RS07220

5. FMNH2-dependent monooxygenase (methanesulfonate), EC 1.14.14.34, 1.14.14.5, 1.14.14.
   Reduced FMN + methanesulfonate + O2 -> formaldehyde + FMN + H2O + H+ + Sulfite  (cytosol)
   Genes: BE98_RS07220 or WP_000055981.1

6. FMNH2-dependent monooxygenase (ethanesulfonate)
   ethanesulfonate + Reduced FMN + O2 -> Acetaldehyde + FMN + H2O + H+ + Sulfite  (cytosol)
   Genes: BE98_RS07220 or WP_000055981.1

7. FMNH2-dependent monooxygenase (butanesulfonate), EC 1.14.14.5
   butanesulfonate + Reduced FMN + O2 -> Butanal + FMN + H2O + H+ + Sulfite  (cytosol)
   Genes: BE98_RS07220 or WP_000055981.1

8. FMN-dependent monooxygenase (hexanesulfonate)
   Reduced FMN + hexanesulfonate + O2 -> FMN + H2O + H+ + hexanal + Sulfite  (cytosol)
   Genes: BE98_RS07220 or WP_000055981.1

9. FMNH2-dependent monooxygenase (sulfoacetate)
   Reduced FMN + O2 + sulfoacetate -> FMN + glyoxylate + H2O + H+ + Sulfite  (cytosol)
   Genes: WP_000055981.1 or BE98_RS07220

10. Fe2 NAD oxidoreductase
   2 Fe2+ + H+ + NAD+ <-> 2 Fe3+ + NADH  (cytosol)
   Genes: BE98_RS06445

11. bio1
   0.0030965 10-Formyltetrahydrofolate + 0.0030965 2-Demethylmenaquinone 8 + 0.0030965 5-Methyltetrahydrofolate + 0.0030965 acyl carrier protein + 0.025011 Peptidoglycan polymer (n subunits) + 0.0030965 Adenosylcobalamin + 0.42793 L-alanine + 0.0030965 S-Adenosyl-L-methionine + 0.2467 L-arginine + 0.20083 L-asparagine + 0.20083 L-aspartate + 40.1102 ATP + 0.0030965 calcium(2+) + 0.0030965 Chloride + 0.010648 cardiolipin (tetraoctadecanoyl, n-C18:0) + 0.010648 cardiolipin (14-methyl-hexadecanoyl, anteiso-C17) + 0.010648 cardiolipin (15-methyl-hexadecanoyl, iso-C17) + 0.0030965 CoA + 0.0030965 Co2+ + 0.025011 core oligosaccharide lipid A + 0.084104 CTP + 0.0030965 Cu2+ + 0.076147 L-cysteine + 0.015925 dATP + 0.016117 dCTP + 0.016117 dGTP + DNA replication + 0.02504 dTDP-L-rhamnose + 0.015925 dTTP + 0.0030965 FAD + 0.0030965 Fe2+ + 0.0030965 Fe3+ + 0.21909 L-glutamine + 0.21909 L-glutamate + 0.50987 Glycine + 0.0030965 Reduced glutathione + 0.13541 GTP + 35.5403 H2O + 0.079264 L-histidine + 0.2418 L-isoleucine + 0.0030965 potassium + 0.02504 KDO(2)-lipid IV(A) with laurate + 0.37539 L-leucine + 0.28544 L-lysine + 0.1278 L-methionine + 0.0030965 magnesium + 0.0030965 Mn2+ + 0.0030965 Menaquinone 8 + 0.0030965 NAD+ + 0.0030965 NADP+ + 0.010648 phosphatidylethanolamine (dioctadecanoyl, n-C18:0) + 0.010648 Phosphatidylethanolamine (14-methyl-hexadecanoyl, anteiso-C17) + 0.010648 Phosphatidylethanolamine (15-methyl-hexadecanoyl, iso-C17) + 0.010648 Phosphatidylglycerol (dioctadecanoyl, n-C18:0) + 0.010648 Phosphatidylglycerol (14-methyl-hexadecanoyl, anteiso-C17) + 0.010648 Phosphatidylglycerol (15-methyl-hexadecanoyl, iso-C17) + 0.15452 L-phenylalanine + 0.0030965 Protoheme + 0.18435 L-proline + Protein biosynthesis + 0.0030965 Putrescine + 0.0030965 Pyridoxal 5-phosphate + 0.0030965 Ubiquinone-8 + 0.0030965 Riboflavin + RNA transcription + 0.17946 L-serine + 0.0030965 Siroheme + 0.0030965 sulfate + 0.0030965 Spermidine + 0.0030965 5,6,7,8-Tetrahydrofolate + 0.0030965 Thiamine diphosphate + 0.21107 L-threonine + 0.047202 L-tryptophan + 0.12068 L-tyrosine + 0.025011 Undecaprenyl diphosphate + 0.090832 UTP + 0.35223 L-valine + 0.0030965 Zinc -> 0.025011 Peptidoglycan polymer (n-1 subunits) + 40 ADP + 0.0030965 apoprotein + Produced biomass + 0.0030965 Cobinamide + 0.0030965 5,6-Dimethylbenzimidazole + 40 H+ + 39.9969 phosphate + 0.4846 Diphosphate  (cytosol)

12. flavin reductase (NAD), EC 1.5.1.36, 1.5.1.41
   H+ + NADH + Riboflavin -> NAD+ + Reduced riboflavin  (cytosol)
   Genes: BE98_RS04745

13. frdo, EC 1.18.1.2
   Reduced ferredoxin + NADP+ -> Oxidized ferredoxin + H+ + NADPH  (cytosol)
   Genes: WP_001287050.1 or WP_000796310.1 or BE98_RS27620

14. hydrogen:ferredoxin oxidoreductase, EC 1.12.7.2
   Reduced ferredoxin -> Oxidized ferredoxin + Hydrogen  (cytosol)

15. hydrogenase (ubiquinone-8: 2 protons), periplasmatic
   Hydrogen [cytosol] + 2 H+ [cytosol] + Ubiquinone-8 [cytosol] -> 2 H+ [periplasm] + Ubiquinol-8 [cytosol]

16. Hydrogenase (menaquinone8: 2 protons), periplasmatic
   Hydrogen [cytosol] + 2 H+ [cytosol] + Menaquinone 8 [cytosol] -> 2 H+ [periplasm] + Menaquinol 8 [cytosol]

17. Cytochrome oxidase, proton pump (Menaquinol), periplasmatic
   4 H+ [cytosol] + Menaquinol 8 [cytosol] + 0.5 O2 [cytosol] -> H2O [cytosol] + 4 H+ [periplasm] + Menaquinone 8 [cytosol]

18. NADH dehydrogenase (menaquinone-8 & 0 protons), EC 1.6.5.3
   H+ + Menaquinone 8 + NADH -> Menaquinol 8 + NAD+  (cytosol)
   Genes: WP_001301763.1 or BE98_RS09465

19. cytochrome oxidase bd (menaquinol-8: 2 protons), periplasmatic
   2 H+ [cytosol] + Menaquinol 8 [cytosol] + 0.5 O2 [cytosol] -> H2O [cytosol] + 2 H+ [periplasm] + Menaquinone 8 [cytosol]

20. Dimethyl sulfoxide reductase (Menaquinol 8), EC 1.8.5.3
   Dimethyl sulfoxide + Menaquinol 8 -> Dimethyl sulfide + H2O + Menaquinone 8  (cytosol)
   Genes: (BE98_RS19890 or BE98_RS07020) and (BE98_RS07030 or BE98_RS19880) and (BE98_RS07025 or BE98_RS19885)

21. Dimethyl sulfoxide reductase (Menaquinol), periplasmatic
   Dimethyl sulfoxide [periplasm] + Menaquinol 8 [cytosol] -> Dimethyl sulfide [periplasm] + H2O [periplasm] + Menaquinone 8 [cytosol]

22. Ammonia-forming cytochrome c nitrite reductase, periplasmic (Menaquinol), periplasmatic
   2 H+ [periplasm] + 3 Menaquinol 8 [cytosol] + Nitrite [periplasm] -> 2 H2O [periplasm] + 3 Menaquinone 8 [cytosol] + Ammonium [periplasm]

23. Nitrate reductase (Menaquinol-8), periplasmatic
   2 H+ [cytosol] + Menaquinol 8 [cytosol] + Nitrate [cytosol] -> H2O [cytosol] + 2 H+ [periplasm] + Menaquinone 8 [cytosol] + Nitrite [cytosol]

24. Cytochrome c nitrite reductase, EC 1.7.2.2
   6 Ferricytochrome c + 2 H2O + Ammonium <-> 6 Ferrocytochrome C + 8 H+ + Nitrite  (cytosol)
   Genes: BE98_RS28500

25. Respiratory nitrate reductase, periplasmic (Menaquinol), periplasmatic
   Menaquinol 8 [cytosol] + Nitrate [periplasm] -> H2O [periplasm] + Menaquinone 8 [cytosol] + Nitrite [periplasm]

26. Ammonia-forming cytochrome c nitrite reductase, periplasmic (Ubiquinol), periplasmatic
   2 H+ [periplasm] + Nitrite [periplasm] + 3 Ubiquinol-8 [cytosol] -> 2 H2O [periplasm] + Ammonium [periplasm] + 3 Ubiquinone-8 [cytosol]

27. Trimethylamine N-oxide reductase (menaquinol 8), EC 1.6.6.9
   H+ + Menaquinol 8 + Trimethylamine N-oxide -> H2O + Menaquinone 8 + trimethylamine  (cytosol)
   Genes: (BE98_RS19880 or BE98_RS07030) and (BE98_RS07025 or BE98_RS19885) and (BE98_RS07020 or BE98_RS19890)

28. Trimethylamine N-oxide reductase menaquinol 8 (extracellular) irreversible, periplasmatic
   H+ [periplasm] + Menaquinol 8 [cytosol] + Trimethylamine N-oxide [periplasm] -> H2O [periplasm] + Menaquinone 8 [cytosol] + trimethylamine [periplasm]

29. Trimethylamine N-oxide reductase demethylmenaquinol 8 (extracellular), periplasmatic
   2-Demethylmenaquinol 8 [cytosol] + H+ [periplasm] + Trimethylamine N-oxide [periplasm] <-> 2-Demethylmenaquinone 8 [cytosol] + H2O [periplasm] + trimethylamine [periplasm]

30. Hydrogenase (Demethylmenaquinone-8: 2 protons), EC 1.12.99.6
   2-Demethylmenaquinone 8 + Hydrogen -> 2-Demethylmenaquinol 8  (cytosol)
   Genes: (BE98_RS22430 or BE98_RS08000) and (BE98_RS08005 or BE98_RS22415)

31. Dimethyl sulfoxide reductase (Demethylmenaquinol 8), EC 1.8.5.3
   2-Demethylmenaquinol 8 + Dimethyl sulfoxide -> 2-Demethylmenaquinone 8 + Dimethyl sulfide + H2O  (cytosol)
   Genes: (BE98_RS07025 or BE98_RS19885) and (BE98_RS07030 or BE98_RS19880) and (BE98_RS07020 or BE98_RS19890)

32. NADH dehydrogenase (demethylmenaquinone-8 & 0 protons), EC 1.6.5.3
   2-Demethylmenaquinone 8 + H+ + NADH -> 2-Demethylmenaquinol 8 + NAD+  (cytosol)
   Genes: WP_001301763.1 or BE98_RS09465

33. Dimethyl sulfoxide reductase (2-demethylmenaquinone), periplasmatic
   2-Demethylmenaquinol 8 [cytosol] + Dimethyl sulfoxide [periplasm] -> 2-Demethylmenaquinone 8 [cytosol] + Dimethyl sulfide [periplasm] + H2O [periplasm]

34. Trimethylamine N-oxide reductase (demethylmenaquinol 8), EC 1.6.6.9
   2-Demethylmenaquinol 8 + H+ + Trimethylamine N-oxide -> 2-Demethylmenaquinone 8 + H2O + trimethylamine  (cytosol)
   Genes: (BE98_RS07025 or BE98_RS19885) and (BE98_RS07030 or BE98_RS19880) and (BE98_RS07020 or BE98_RS19890)

35. NADH dehydrogenase (ubiquinone-8 ), EC 1.6.5.3
   H+ + NADH + Ubiquinone-8 -> NAD+ + Ubiquinol-8  (cytosol)
   Genes: BE98_RS09465 or WP_001301763.1

36. NADH dehydrogenase (ubiquinone-8 & 3.5 protons), periplasmatic
   4.5 H+ [cytosol] + NADH [cytosol] + Ubiquinone-8 [cytosol] -> 3.5 H+ [periplasm] + NAD+ [cytosol] + Ubiquinol-8 [cytosol]

37. Nitrate reductase (Ubiquinol-8), periplasmatic
   2 H+ [cytosol] + Nitrate [cytosol] + Ubiquinol-8 [cytosol] -> H2O [cytosol] + 2 H+ [periplasm] + Nitrite [cytosol] + Ubiquinone-8 [cytosol]

38. Respiratory nitrate reductase, periplasmic (Ubiquinol), periplasmatic
   Nitrate [periplasm] + Ubiquinol-8 [cytosol] -> H2O [periplasm] + Nitrite [periplasm] + Ubiquinone-8 [cytosol]

39. sn-glycerol 3-phosphate:quinone oxidoreductase
   Glycerol 3-phosphate + Chinone <-> Dihydroxyacetone phosphate + Hydroquinone  (cytosol)
   Genes: WP_000448121.1

Genes: BE98_RS19890, BE98_RS07020, BE98_RS07030, BE98_RS19880, BE98_RS07025, BE98_RS19885, WP_000055981.1, BE98_RS07220, BE98_RS06445, BE98_RS04745, WP_001287050.1, WP_000796310.1, BE98_RS27620, BE98_RS22430, BE98_RS08000, BE98_RS08005, BE98_RS22415, WP_001301763.1, BE98_RS09465, BE98_RS28500, WP_000448121.1